blankName (saracardoso/Metabolic_Models): Transport reactions (part 17 of 21)
Organism: Homo sapiens
4034 reactions and 586 genes.

3164. Transport of ValProTrp, Extracellular
   H+ [extracellular] + Valyl-Prolyl-Tryptophan [extracellular] -> H+ [cytosol] + Valyl-Prolyl-Tryptophan [cytosol]
   Genes: SLC15A1 or SLC15A2 Closed in the default model.

3165. Transport of ValSerArg, Extracellular
   H+ [extracellular] + Valyl-Seryl-Arginine [extracellular] -> H+ [cytosol] + Valyl-Seryl-Arginine [cytosol]
   Genes: SLC15A1 or SLC15A2 Closed in the default model.

3166. Transport of ValTrpPhe, Extracellular
   H+ [extracellular] + Valyl-Tryptophanyl-Phenylalanine [extracellular] -> H+ [cytosol] + Valyl-Tryptophanyl-Phenylalanine [cytosol]
   Genes: SLC15A1 or SLC15A2 Closed in the default model.

3167. Transport of ValTrpVal, Extracellular
   H+ [extracellular] + Valyl-Tryptophanyl-Valine [extracellular] -> H+ [cytosol] + Valyl-Tryptophanyl-Valine [cytosol]
   Genes: SLC15A1 or SLC15A2 Closed in the default model.

3168. Transport of ValVal, Extracellular
   H+ [extracellular] + Valyl-Valine [extracellular] -> H+ [cytosol] + Valyl-Valine [cytosol]
   Genes: SLC15A1 or SLC15A2 Closed in the default model.

3169. Transport of TrpGlyAsp, Extracellular
   H+ [extracellular] + Tryptophanyl-Glycyl-Aspartate [extracellular] -> H+ [cytosol] + Tryptophanyl-Glycyl-Aspartate [cytosol]
   Genes: SLC15A1 or SLC15A2 Closed in the default model.

3170. Transport of 1-Gamma-Linolenoyl-Cholesterol, Cholesterol-Ester (18:3, Delta 6, 9, 12)
   1-Gamma-Linolenoyl-Cholesterol, Cholesterol-Ester (18:3, Delta 6, 9, 12) [extracellular] -> 1-Gamma-Linolenoyl-Cholesterol, Cholesterol-Ester (18:3, Delta 6, 9, 12) [cytosol] Closed in the default model.

3171. Intracellular Transport of 1-Gamma-Linolenoyl-Cholesterol, Cholesterol-Ester (18:3, Delta 6, 9, 12)
   1-Gamma-Linolenoyl-Cholesterol, Cholesterol-Ester (18:3, Delta 6, 9, 12) [cytosol] -> 1-Gamma-Linolenoyl-Cholesterol, Cholesterol-Ester (18:3, Delta 6, 9, 12) [lysosome] Closed in the default model.

3172. Transport of 1-Gamma-Linolenoyl-Cholesterol, Cholesterol-Ester (18:2, Delta 9, 12)
   1-Linoleoyl-Cholesterol, Cholesterol-Ester (18:2, Delta 9, 12) [extracellular] -> 1-Linoleoyl-Cholesterol, Cholesterol-Ester (18:2, Delta 9, 12) [cytosol] Closed in the default model.

3173. Intracellular Transport of 1-Linoleoyl-Cholesterol, Cholesterol-Ester (18:2, Delta 9, 12)
   1-Linoleoyl-Cholesterol, Cholesterol-Ester (18:2, Delta 9, 12) [cytosol] -> 1-Linoleoyl-Cholesterol, Cholesterol-Ester (18:2, Delta 9, 12) [lysosome] Closed in the default model.

3174. Transport of 1-Vaccenoyl-Cholesterol, Cholesterol-Ester (18:1, Delta 11)
   1-Vaccenoyl-Cholesterol, Cholesterol-Ester (18:1, Delta 11) [extracellular] -> 1-Vaccenoyl-Cholesterol, Cholesterol-Ester (18:1, Delta 11) [cytosol] Closed in the default model.

3175. Intracellular Transport of 1-Vaccenoyl-Cholesterol, Cholesterol-Ester (18:1, Delta 11)
   1-Vaccenoyl-Cholesterol, Cholesterol-Ester (18:1, Delta 11) [cytosol] -> 1-Vaccenoyl-Cholesterol, Cholesterol-Ester (18:1, Delta 11) [lysosome] Closed in the default model.

3176. Transport of 1-Timnodnoyl-Cholesterol, Cholesterol-Ester (20:5, Delta 5, 8, 11, 14, 17)
   1-Timnodnoyl-Cholesterol, Cholesterol-Ester (20:5, Delta 5,8,11,14,17) [extracellular] -> 1-Timnodnoyl-Cholesterol, Cholesterol-Ester (20:5, Delta 5,8,11,14,17) [cytosol] Closed in the default model.

3177. Intracellular Transport of 1-Timnodnoyl-Cholesterol, Cholesterol-Ester (20:5, Delta 5, 8, 11, 14, 17)
   1-Timnodnoyl-Cholesterol, Cholesterol-Ester (20:5, Delta 5,8,11,14,17) [cytosol] -> 1-Timnodnoyl-Cholesterol, Cholesterol-Ester (20:5, Delta 5,8,11,14,17) [lysosome] Closed in the default model.

3178. Transport of Cholesteryl Arachidonate, Cholesterol-Ester (20:4, Delta 5, 8, 11, 14)
   Cholesteryl Arachidonate, Cholesterol-Ester (20:4, Delta 5,8,11,14) [extracellular] -> Cholesteryl Arachidonate, Cholesterol-Ester (20:4, Delta 5,8,11,14) [cytosol] Closed in the default model.

3179. Intracellular Transport of Cholesteryl Arachidonate, Cholesterol-Ester (20:4, Delta 5, 8, 11, 14)
   Cholesteryl Arachidonate, Cholesterol-Ester (20:4, Delta 5,8,11,14) [cytosol] -> Cholesteryl Arachidonate, Cholesterol-Ester (20:4, Delta 5,8,11,14) [lysosome] Closed in the default model.

3180. Transport of Cholesteryl Docosahexanoate, Cholesterol-Ester (22:6, Delta 4, 7, 10, 13, 16, 19)
   Cholesteryl Docosahexanoate, Cholesterol-Ester (22:6, Delta 4,7,10,13,16,19) [extracellular] -> Cholesteryl Docosahexanoate, Cholesterol-Ester (22:6, Delta 4,7,10,13,16,19) [cytosol] Closed in the default model.

3181. Intracellular Transport of Cholesteryl Docosahexanoate, Cholesterol-Ester (22:6, Delta 4, 7, 10, 13, 16, 19)
   Cholesteryl Docosahexanoate, Cholesterol-Ester (22:6, Delta 4,7,10,13,16,19) [cytosol] -> Cholesteryl Docosahexanoate, Cholesterol-Ester (22:6, Delta 4,7,10,13,16,19) [lysosome] Closed in the default model.

3182. Transport of 3-Hydroxy Butyryl Carnitine
   3-Hydroxy Butyryl Carnitine [extracellular] <-> 3-Hydroxy Butyryl Carnitine [cytosol]

3183. Transport of 3-Hydroxydodecanoylcarnitine
   3-Hydroxydodecanoylcarnitine [extracellular] <-> 3-Hydroxydodecanoylcarnitine [cytosol]

3184. Transport of 3-Hydroxydecanoylcarnitine
   3-Hydroxydecanoylcarnitine [extracellular] <-> 3-Hydroxydecanoylcarnitine [cytosol]

3185. Transport of 3-Hydroxyhexadecenoylcarnitine
   3-Hydroxyhexadecenoylcarnitine [extracellular] <-> 3-Hydroxyhexadecenoylcarnitine [cytosol]

3186. Transport of 3-Hydroxyhexadecanoylcarnitine
   3-Hydroxyhexadecanoylcarnitine [extracellular] <-> 3-Hydroxyhexadecanoylcarnitine [cytosol]

3187. Transport of 3-Hydroxy-Isovaleryl Carnitine
   3-Hydroxy-Isovaleryl Carnitine [extracellular] <-> 3-Hydroxy-Isovaleryl Carnitine [cytosol]

3188. Transport of 3-Hydroxyoctadecadienoylcarnitine
   3-Hydroxyoctadecadienoylcarnitine [extracellular] <-> 3-Hydroxyoctadecadienoylcarnitine [cytosol]

3189. Transport of 3-Hydroxyoctadecanoyl Carnitine
   3-Hydroxyoctadecanoyl Carnitine [extracellular] <-> 3-Hydroxyoctadecanoyl Carnitine [cytosol]

3190. Transport of 3-Hydroxy-Octadecenoyl Carnitine
   3-Hydroxy-Octadecenoyl Carnitine [extracellular] -> 3-Hydroxy-Octadecenoyl Carnitine [cytosol] Closed in the default model.

3191. Transport of 3-Hydroxy-Tetradecanoyl Carnitine
   3-Hydroxy-Tetradecanoyl Carnitine [extracellular] <-> 3-Hydroxy-Tetradecanoyl Carnitine [cytosol]

3192. Transport of 3-Hydroxy Tetradecenoyl-7-Carnitine
   3-Hydroxy Tetradecenoyl-7-Carnitine [extracellular] <-> 3-Hydroxy Tetradecenoyl-7-Carnitine [cytosol]

3193. Transport of 3-Hydroxy Trans7, 10-Hexadecadienoyl Carnitine
   3-Hydroxy Trans7,10-Hexadecadienoyl Carnitine [extracellular] <-> 3-Hydroxy Trans7,10-Hexadecadienoyl Carnitine [cytosol]

3194. Transport of 3-Hydroxy Trans5, 8Tetradecadienoyl Carnitine
   3-Hydroxy Trans5,8Tetradecadienoyl Carnitine [extracellular] <-> 3-Hydroxy Trans5,8Tetradecadienoyl Carnitine [cytosol]

3195. Transport of Decenoyl Carnitine
   Decenoyl Carnitine [extracellular] -> Decenoyl Carnitine [cytosol] Closed in the default model.

3196. Transport of Decanoyl Carnitine
   Decanoyl Carnitine [extracellular] <-> Decanoyl Carnitine [cytosol]

3197. Transport of Sebacoyl Carnitine
   Sebacoyl Carnitine [extracellular] <-> Sebacoyl Carnitine [cytosol]

3198. Transport of Dodecanedioyl Carnitine
   Dodecanedioyl Carnitine [extracellular] <-> Dodecanedioyl Carnitine [cytosol]

3199. Transport of Hexadecanedioic Acid Mono-L-Carnitine Ester
   Hexadecanedioic Acid Mono-L-Carnitine Ester [extracellular] <-> Hexadecanedioic Acid Mono-L-Carnitine Ester [cytosol]

3200. Transport of Malonyl Carnitine
   Malonyl Carnitine [extracellular] -> Malonyl Carnitine [cytosol] Closed in the default model.

3201. Transport of Succinyl Carnitine
   Succinyl Carnitine [extracellular] -> Succinyl Carnitine [cytosol] Closed in the default model.

3202. Transport of Tiglyl Carnitine
   Tiglyl Carnitine [extracellular] -> Tiglyl Carnitine [cytosol] Closed in the default model.

3203. Transport of Glutaryl Carnitine
   Glutaryl Carnitine [extracellular] <-> Glutaryl Carnitine [cytosol]

3204. Transport of Adipoyl Carnitine
   Adipoyl Carnitine [extracellular] <-> Adipoyl Carnitine [cytosol]

3205. Transport of Octenoyl Carnitine
   Octenoyl Carnitine [extracellular] -> Octenoyl Carnitine [cytosol] Closed in the default model.

3206. Transport of Octanoyl Carnitine
   L-octanoylcarnitine [extracellular] -> L-octanoylcarnitine [cytosol] Closed in the default model.

3207. Transport of Suberyl Carnitine
   Suberyl Carnitine [extracellular] <-> Suberyl Carnitine [cytosol]

3208. Transport of Lauroyl Carnitine
   Lauroyl Carnitine [extracellular] -> Lauroyl Carnitine [cytosol] Closed in the default model.

3209. Transport of Dodecenoyl Carnitine
   Dodecenoyl Carnitine [extracellular] -> Dodecenoyl Carnitine [cytosol] Closed in the default model.

3210. Transport of Decadienoyl Carnitine
   Decadienoyl Carnitine [extracellular] -> Decadienoyl Carnitine [cytosol] Closed in the default model.

3211. Transport of Isovaleryl Carnitine
   Isovaleryl Carnitine [extracellular] <-> Isovaleryl Carnitine [cytosol]

3212. Transport of Tetradecadienoyl Carnitine
   Tetradecadienoyl Carnitine [extracellular] -> Tetradecadienoyl Carnitine [cytosol] Closed in the default model.

3213. Transport of Tetradecenoyl Carnitine
   Tetradecenoyl Carnitine [extracellular] -> Tetradecenoyl Carnitine [cytosol] Closed in the default model.

3214. Intracellular Transport for Benzoyl-Glycine
   hippurate [mitochondria] <-> hippurate [cytosol]

3215. Transport of Hippurate (Benzoylglycine), Extracellular
   hippurate [cytosol] <-> hippurate [extracellular]

3216. Transport of Phenylacetylglycine, Mitochondrial
   phenylacetylglycine [mitochondria] -> phenylacetylglycine [cytosol] Closed in the default model.

3217. Transport of phenylacetylglycine
   phenylacetylglycine [cytosol] -> phenylacetylglycine [extracellular]
   Evidence: PMID 19072164 Closed in the default model.

3218. Transport of Hexanoate (N-C6:0), Mitochondrial
   Hexanoate (N-C6:0) [mitochondria] -> Hexanoate (N-C6:0) [cytosol] Closed in the default model.

3219. Transport of Hexanoate (N-C6:0), Extracellular
   Hexanoate (N-C6:0) [cytosol] -> Hexanoate (N-C6:0) [extracellular] Closed in the default model.

3220. Transport of Hexanoate (N-C6:0), Peroxisome
   Hexanoate (N-C6:0) [peroxisome] -> Hexanoate (N-C6:0) [cytosol] Closed in the default model.

3221. Intracellular Transport of Pacald
   phenylacetaldehyde [cytosol] -> phenylacetaldehyde [mitochondria] Closed in the default model.

3222. Transport of Homocystine
   L-Homocystine [cytosol] <-> L-Homocystine [extracellular]

3223. 3-Methoxytyramine Secretion via Secretory Vesicle (ATP Driven)
   3 3-methoxytyramine [cytosol] + 2 ATP [cytosol] + 2 H2O [cytosol] -> 2 ADP [cytosol] + 2 H+ [cytosol] + 2 Pi [cytosol] + 3 3-methoxytyramine [extracellular]
   Evidence: PMID 21749716

3224. Homocysteine Transport, Extracellular
   homocysteine [extracellular] <-> homocysteine [cytosol]
   Evidence: PMID 21749716

3225. Proton Diffusion
   H+ [extracellular] -> H+ [cytosol]
   Evidence: PMID 21749716 Closed in the default model.

3226. Thiamine Monophosphate Transport (Passive - Red Blood Cell)
   thiamin-P [extracellular] -> thiamin-P [cytosol]
   Evidence: PMID 21749716 Closed in the default model.

3227. Core4 (Mucin O-Glycan) Export
   core 4 [Golgi apparatus] -> core 4 [extracellular]
   Evidence: PMID 25901891 Closed in the default model.

3228. Core5 (Mucin O-Glycan) Export
   core 5 [Golgi apparatus] -> core 5 [extracellular]
   Evidence: PMID 25901891 Closed in the default model.

3229. Core7 (Mucin O-Glycan) Export
   core 7 [Golgi apparatus] -> core 7 [extracellular]
   Evidence: PMID 25901891 Closed in the default model.

3230. Core8 (Mucin O-Glycan) Export
   core 8 [Golgi apparatus] -> core 8 [extracellular]
   Evidence: PMID 25901891 Closed in the default model.

3231. Dst_Antigen (Mucin O-Glycan) Export
   disialyl-T antigen [Golgi apparatus] -> disialyl-T antigen [extracellular]
   Evidence: PMID 25901891 Closed in the default model.

3232. De-Fuc Form of Pa6 (W/O Peptide Linkage) Transport, Lysosome to Extracellular
   de-Fuc form of PA6 (wo peptide linkage) [extracellular] -> de-Fuc form of PA6 (wo peptide linkage) [cytosol]
   Evidence: PMID 25901891 Closed in the default model.

3233. Stn_Antigen (Mucin O-Glycan) Export
   sialyl-Tn antigen [Golgi apparatus] -> sialyl-Tn antigen [extracellular]
   Evidence: PMID 25901891

3234. Transport of F1Alpha, Lysosomal, EC 6.2.1.2
   F1alpha [extracellular] <-> F1alpha [lysosome]

3235. Transport of F1Alpha, Golgi Apparatus
   F1alpha [extracellular] <-> F1alpha [Golgi apparatus]

3236. MAR08259
   F1alpha [Golgi apparatus] -> F1alpha [lysosome] Closed in the default model.

3237. Transport of gncore  1, Golgi Apparatus
   glcnac-alpha-1,4-core 1 [Golgi apparatus] -> glcnac-alpha-1,4-core 1 [cytosol] Closed in the default model.

3238. Extracellular Transport of gncore  1
   glcnac-alpha-1,4-core 1 [cytosol] -> glcnac-alpha-1,4-core 1 [extracellular] Closed in the default model.

3239. Transport of 3-(4-Hydroxyphenyl)Lactate, Mitochondrial
   4-hydroxyphenyllactate [cytosol] + H+ [cytosol] -> H+ [mitochondria] + 4-hydroxyphenyllactate [mitochondria] Closed in the default model.

3240. Transport of 3-Hydroxy-Isobutyrate, Mitochondrial
   3-hydroxyisobutyrate [mitochondria] -> 3-hydroxyisobutyrate [cytosol]

3241. Transport of 3-Hydroxy-2-Methylpropanoate, Diffusion, EC 3.1.1.4
   3-hydroxyisobutyrate [cytosol] <-> 3-hydroxyisobutyrate [extracellular]

3242. Transport of 3-Hydroxypropionate, Mitochondrial
   hydracrylate [cytosol] <-> hydracrylate [mitochondria]

3243. Transport of N-Acetyl-L-Glutamate, Mitochondrial, EC 6.2.1.2
   N-acetyl-L-glutamate [cytosol] -> N-acetyl-L-glutamate [mitochondria] Closed in the default model.

3244. Transport of L-Homoserine, Mitochondrial
   homoserine [mitochondria] -> homoserine [cytosol] Closed in the default model.

3245. Transport of Phosphatidyl Glycerol Phosphate, Mitochondrial, EC 6.2.1.2
   PGP-CL pool [mitochondria] <-> PGP-CL pool [cytosol]

3246. Transport of O-Methylhippurate, Extracellular
   O-methylhippurate [cytosol] -> O-methylhippurate [extracellular]
   Evidence: PMID 4436409 Closed in the default model.

3247. Transport of Prostaglandin E2, Mitochondrial
   prostaglandin E2 [mitochondria] -> prostaglandin E2 [cytosol] Closed in the default model.

3248. Transport of 5Alpha-Cholest-7-En-3Beta-Ol, Endoplasmatic Reticulum
   lathosterol [cytosol] <-> lathosterol [endoplasmic reticulum]

3249. Transport of Phosphatidylglycerol, Endoplasmatic Reticulum
   PG-CL pool [mitochondria] <-> PG-CL pool [cytosol]

3250. Phosphatidylglycerol Transport, EC 3.1.3.18
   PG-CL pool [extracellular] <-> PG-CL pool [cytosol]
   Evidence: PMID 2164460, 6290284

3251. Phosphatidylglycerol Transport by ABCa3
   ATP [cytosol] + H2O [cytosol] + PG-CL pool [cytosol] -> ADP [cytosol] + H+ [cytosol] + Pi [cytosol] + PG-CL pool [extracellular]
   Genes: ABCA3 Closed in the default model.

3252. Transport of Phosphorylase-Limit Dextrin
   glycogenin G4G4 [cytosol] -> glycogenin G4G4 [extracellular] Closed in the default model.

3253. Transport of 3Alpha, 7Alpha-Dihydroxy-5Beta-Cholestanate, Active Transport
   3alpha,7alpha-dihydroxy-5beta-cholestanate [cytosol] + ATP [cytosol] + H2O [cytosol] -> ADP [cytosol] + H+ [cytosol] + Pi [cytosol] + 3alpha,7alpha-dihydroxy-5beta-cholestanate [extracellular]
   Genes: ABCB11 or ABCC3 or ABCC11
   Evidence: PMID 19498215 Closed in the default model.

3254. Transport of 3Alpha, 7Alpha-Dihydroxy-5Beta-Cholestanate, Sodium Symport
   3alpha,7alpha-dihydroxy-5beta-cholestanate [cytosol] + Na+ [cytosol] <-> Na+ [extracellular] + 3alpha,7alpha-dihydroxy-5beta-cholestanate [extracellular]
   Genes: SLC10A1
   Evidence: PMID 19498215

3255. Transport of 3Alpha, 7Alpha, 12Alpha-Trihydroxy-5Beta-Cholestanoate, Active Transport
   3alpha,7alpha,12alpha-trihydroxy-5beta-cholestanate [cytosol] + ATP [cytosol] + H2O [cytosol] -> ADP [cytosol] + H+ [cytosol] + Pi [cytosol] + 3alpha,7alpha,12alpha-trihydroxy-5beta-cholestanate [extracellular]
   Genes: ABCB11 or ABCC3 or ABCC11
   Evidence: PMID 19498215 Closed in the default model.

3256. Transport of 3Alpha, 7Alpha, 12Alpha-Trihydroxy-5Beta-Cholestanoate, Sodium Symport
   3alpha,7alpha,12alpha-trihydroxy-5beta-cholestanate [cytosol] + Na+ [cytosol] <-> Na+ [extracellular] + 3alpha,7alpha,12alpha-trihydroxy-5beta-cholestanate [extracellular]
   Genes: SLC10A1
   Evidence: PMID 19498215

3257. Transport of 5Beta-Cholestane-3Alpha, 7Alpha, 26-Triol, Active Transport
   5beta-cholestane-3alpha,7alpha,26-triol [cytosol] + ATP [cytosol] + H2O [cytosol] -> ADP [cytosol] + H+ [cytosol] + Pi [cytosol] + 5beta-cholestane-3alpha,7alpha,26-triol [extracellular]
   Genes: ABCB11 or ABCC3 or ABCC11
   Evidence: PMID 19498215 Closed in the default model.

3258. Transport of 5Beta-Cholestane-3Alpha, 7Alpha, 26-Triol, Sodium Symport
   5beta-cholestane-3alpha,7alpha,26-triol [cytosol] + Na+ [cytosol] -> Na+ [extracellular] + 5beta-cholestane-3alpha,7alpha,26-triol [extracellular]
   Genes: SLC10A1
   Evidence: PMID 19498215 Closed in the default model.

3259. Transport of 7-Ketolithocholate, Active Transport
   ATP [cytosol] + H2O [cytosol] + 7-Ketolithocholate [cytosol] -> ADP [cytosol] + H+ [cytosol] + Pi [cytosol] + 7-Ketolithocholate [extracellular]
   Genes: ABCB11 or ABCC3 or ABCC11
   Evidence: PMID 19498215 Closed in the default model.

3260. Transport of 7-Ketolithocholate, Sodium Symport
   Na+ [cytosol] + 7-Ketolithocholate [cytosol] -> Na+ [extracellular] + 7-Ketolithocholate [extracellular]
   Genes: SLC10A1
   Evidence: PMID 19498215 Closed in the default model.

3261. Transport of Glycylleucine by the Apical Pept1 Amino Acid Transporters
   H+ [extracellular] + Glycylleucine [extracellular] -> H+ [cytosol] + Glycylleucine [cytosol]
   Genes: SLC15A1
   Evidence: PMID 7858848, 14965252, 14977407, 10330047

3262. Transport of Phenylpyruvate via Proton Symport
   H+ [extracellular] + phenylpyruvate [extracellular] <-> H+ [cytosol] + phenylpyruvate [cytosol]
   Genes: SLC16A7 or SLC16A3 or SLC16A1
   Evidence: PMID 4418160

3263. Transport of Phenylpyruvate via Proton Symport, Mitochondrial
   H+ [mitochondria] + phenylpyruvate [mitochondria] <-> H+ [cytosol] + phenylpyruvate [cytosol]
   Genes: MPC1 and MPC2
   Evidence: PMID 22883228, 25748677

3264. Transport 3-Methoxy-4-Hydroxymandelate, Extracellular
   vanillylmandelate [cytosol] -> vanillylmandelate [extracellular]
   Evidence: PMID 15317907

3265. Transport of Glyoxylate, Extracellular
   glyoxalate [cytosol] -> glyoxalate [extracellular]
   Evidence: PMID 17055076, 23966945

3266. 2-Methylbutyrylglycine Transport, Mitochondrial
   2-methylbutyrylglycine [mitochondria] -> 2-methylbutyrylglycine [cytosol] Closed in the default model.

3267. 3-Methyl-Crotonyl-Glycine Transport, Mitochondrial
   3-methylcrotonoylglycine [mitochondria] -> 3-methylcrotonoylglycine [cytosol] Closed in the default model.

3268. Isovalerylglycine Transport, Mitochondrial
   isovalerylglycine [mitochondria] -> isovalerylglycine [cytosol]

3269. Transport of N-Acetyl-Tyrosine into Cytosol
   N-Acetyl-Tyrosine [mitochondria] -> N-Acetyl-Tyrosine [cytosol]
   Evidence: PMID 7705801, 2507878, 11005799 Closed in the default model.

3270. Secretion of N-Acetyl-Tyrosine
   N-Acetyl-Tyrosine [cytosol] -> N-Acetyl-Tyrosine [extracellular]
   Evidence: PMID 7705801, 2507878, 11005799 Closed in the default model.

3271. Transport of Succinylacetone
   Succinylacetone [cytosol] -> Succinylacetone [extracellular]

3272. Transport of Acetyl-Vanilalanine
   N-Acetylvanilalanine [mitochondria] -> N-Acetylvanilalanine [cytosol] Closed in the default model.

3273. Secretion of Acetyl-Vanilalanine
   N-Acetylvanilalanine [cytosol] -> N-Acetylvanilalanine [extracellular] Closed in the default model.

3274. Secretion of Vanil-Lactate
   Vanil-Lactate [cytosol] -> Vanil-Lactate [extracellular] Closed in the default model.

3275. Transport of 2-Hydroxy-3-Methyl-Valerate
   2-Hydroxy-3-Methyl-Valerate [cytosol] -> 2-Hydroxy-3-Methyl-Valerate [extracellular] Closed in the default model.

3276. Transport of 2-Hydroxy-Isovalerate
   2-Hydroxy-Isovalerate [cytosol] <-> 2-Hydroxy-Isovalerate [extracellular]

3277. Transport of 2-Methyl-3-Hydroxy-Butyrate, Mitochondrial
   2-Methyl-3-Hydroxy-Butyrate [mitochondria] -> 2-Methyl-3-Hydroxy-Butyrate [cytosol] Closed in the default model.

3278. Transport of 2-Methyl-3-Hydroxy-Butyrate, Extracellular
   2-Methyl-3-Hydroxy-Butyrate [cytosol] -> 2-Methyl-3-Hydroxy-Butyrate [extracellular] Closed in the default model.

3279. Transport of 2-Methyl-3-Oxo-Valerate, Mitochondrial
   2-Methyl-3-Oxo-Valerate [mitochondria] -> 2-Methyl-3-Oxo-Valerate [cytosol] Closed in the default model.

3280. Transport of 2-Methyl-3-Hydroxy-Valerate
   2-Methyl-3-Hydroxy-Valerate [cytosol] -> 2-Methyl-3-Hydroxy-Valerate [extracellular] Closed in the default model.

3281. Transport of 3-Hydroxy-3-Methyl-Glutarate
   3-Hydroxy-3-Methyl-Glutarate [cytosol] -> 3-Hydroxy-3-Methyl-Glutarate [extracellular]

3282. Transport of 3-Methyl-Glutaconate, Mitochondrial
   3-Methyl-Glutaconate [mitochondria] -> 3-Methyl-Glutaconate [cytosol] Closed in the default model.

3283. Transport of 3-Methyl-Glutaconate, Extracellular
   3-Methyl-Glutaconate [cytosol] -> 3-Methyl-Glutaconate [extracellular] Closed in the default model.

3284. Transport of 3-Methyl-Glutarate
   3-Methyl-Glutarate [cytosol] -> 3-Methyl-Glutarate [extracellular] Closed in the default model.

3285. Transport of Propionyl-Glycine, Mitochondrial
   Propionyl-Glycine [mitochondria] -> Propionyl-Glycine [cytosol] Closed in the default model.

3286. Transport of Propionyl-Glycine, Extracellular
   Propionyl-Glycine [cytosol] -> Propionyl-Glycine [extracellular] Closed in the default model.

3287. Transport of Mevalonate-Lactone
   Mevalonate-Lactone [cytosol] -> Mevalonate-Lactone [extracellular]
   Evidence: PMID 11522061 Closed in the default model.

3288. Transport of Tiglylglycine, Mitochondrial
   Tiglyl Glycine [mitochondria] -> Tiglyl Glycine [cytosol] Closed in the default model.

3289. Transport of Tiglylglycine, Extracellular
   Tiglyl Glycine [cytosol] -> Tiglyl Glycine [extracellular] Closed in the default model.

3290. Transport of 3-Hydroxy-Glutarate, Mitochondrial
   3-Hydroxy-Glutarate [mitochondria] -> 3-Hydroxy-Glutarate [cytosol]
   Evidence: PMID 16573641, 18348873, 16111821

3291. Transport of 3-Hydroxy-Glutarate, Extracellular
   3-Hydroxy-Glutarate [cytosol] -> 3-Hydroxy-Glutarate [extracellular]
   Evidence: PMID 16573641, 18348873, 16111821 Closed in the default model.

3292. Transport of Glutaconate, Mitochondrial
   Glutaconate [mitochondria] -> Glutaconate [cytosol]
   Evidence: PMID 15922108 Closed in the default model.

3293. Transport of Glutaconate, Extracellular
   Glutaconate [cytosol] -> Glutaconate [extracellular]
   Evidence: PMID 15922108 Closed in the default model.

3294. Transport of 3-Hydroxy-Isovalerate, Mitochondrial
   3-Hydroxyisovaleric Acid [mitochondria] -> 3-Hydroxyisovaleric Acid [cytosol]
   Evidence: PMID 4684367, 7116632 Closed in the default model.

3295. Transport of 3-Hydroxy-Isovalerate, Extracellular
   3-Hydroxyisovaleric Acid [cytosol] -> 3-Hydroxyisovaleric Acid [extracellular]
   Evidence: PMID 4684367, 7116632 Closed in the default model.

3296. Transport of 3-Hydroxy-Adipate, Peroxisomal
   3-Hydroxy-Adipate [peroxisome] -> 3-Hydroxy-Adipate [cytosol]
   Evidence: PMID 2739576 Closed in the default model.

3297. Transport of 3-Hydroxy-Adipate, Extracellular
   3-Hydroxy-Adipate [cytosol] -> 3-Hydroxy-Adipate [extracellular]
   Evidence: PMID 2739576 Closed in the default model.

3298. Transportof 3-Hydroxy-Sebacic Acid, Peroxisomal
   3-Hydroxy-Sebacic Acid [peroxisome] -> 3-Hydroxy-Sebacic Acid [cytosol]
   Evidence: PMID 8295400, 14708889, 1444166 Closed in the default model.

3299. Transport of 3-Hydroxy-Sebacic Acid, Extracellular, EC 2.3.1.1
   3-Hydroxy-Sebacic Acid [cytosol] -> 3-Hydroxy-Sebacic Acid [extracellular]
   Evidence: PMID 8295400, 14708889, 1444166 Closed in the default model.

3300. Transport of 3-Hydoxy-Suberic Acid, Peroxisomal
   3-Hydoxy-Suberic Acid [peroxisome] -> 3-Hydoxy-Suberic Acid [cytosol]
   Evidence: PMID 2001377 Closed in the default model.

3301. Transport of 3-Hydoxy-Suberic Acid, Extracellular
   3-Hydoxy-Suberic Acid [cytosol] -> 3-Hydoxy-Suberic Acid [extracellular]
   Evidence: PMID 2001377 Closed in the default model.

3302. Transport of 5-Hydroxy-Hexanoate, Extracellular, EC 2.6.1.2
   5-Hydroxyhexanoic Acid [cytosol] -> 5-Hydroxyhexanoic Acid [extracellular]
   Evidence: PMID 8371066 Closed in the default model.

3303. Transport of 7-Hydroxy-Octanoate, Extracellular
   7-Hydroxy-Octanoate [cytosol] -> 7-Hydroxy-Octanoate [extracellular]
   Evidence: PMID 8799296, 2094705 Closed in the default model.

3304. Transport of Ethylmalonic Acid
   Ethylmalonic Acid [cytosol] -> Ethylmalonic Acid [extracellular]
   Evidence: PMID 500826, 8283379, 22133302, 8725270 Closed in the default model.

3305. Transport of Hexanoyl-Glycine
   Hexanoyl-Glycine [cytosol] -> Hexanoyl-Glycine [extracellular]
   Evidence: PMID 500826, 8283379, 22133302, 8725270 Closed in the default model.

3306. Transport of Methyl-Succinate
   Methyl-Succinate [cytosol] -> Methyl-Succinate [extracellular]
   Evidence: PMID 8799296, 2094705 Closed in the default model.

3307. Transport of Suberyl-Glycine
   Suberyl-Glycine [cytosol] -> Suberyl-Glycine [extracellular]
   Evidence: PMID 2775902, 947635 Closed in the default model.

3308. Transport of 4-Hydroxy-Butyrate, Mitochondrial
   4-Hydroxy-Butyrate [mitochondria] -> 4-Hydroxy-Butyrate [cytosol]
   Evidence: PMID 9553943, 3126356

3309. Transport of 4-Hydroxy-Butyrate, Extracellular
   4-Hydroxy-Butyrate [cytosol] -> 4-Hydroxy-Butyrate [extracellular]
   Evidence: PMID 9553943, 3126356

3310. 1-Alkyl 2-Acylglycerol 3-Phosphocholine Transport, EC 3.6.3.44, 3.6.3.1
   1-alkyl-2-lysoglycerol-3-phosphocholine [cytosol] + ATP [cytosol] + H2O [cytosol] -> 1-alkyl-2-lysoglycerol-3-phosphocholine [extracellular] + ADP [cytosol] + H+ [cytosol] + Pi [cytosol]
   Genes: ABCB4 or ATP8B1 or ATP8B2 or ABCA1 or ATP10A
   Evidence: PMID 9070263, 11355874, 25947375 Closed in the default model.

3311. Transport of 1-Alkyl 2-Acteylglycerol 3-Phosphocholine, EC 3.6.3.44, 3.6.3.1
   2-acetyl-1-alkyl-sn-glycero-3-phosphocholine [cytosol] + ATP [cytosol] + H2O [cytosol] -> 2-acetyl-1-alkyl-sn-glycero-3-phosphocholine [extracellular] + ADP [cytosol] + H+ [cytosol] + Pi [cytosol]
   Genes: ABCB4 or ATP8B1 or ATP8B2 or ABCA1 or ATP10A
   Evidence: PMID 9070263, 11355874, 25947375 Closed in the default model.

3312. Transport of Sphingomyeline
   SM pool [cytosol] -> SM pool [extracellular]

3313. Extracellular Transport of Digalactosylceramidesulfate, Active Transport, EC 3.6.3.44
   ATP [cytosol] + digalactosylceramidesulfate [cytosol] + H2O [cytosol] -> ADP [cytosol] + digalactosylceramidesulfate [extracellular] + H+ [cytosol] + Pi [cytosol]
   Genes: ABCB1 or ABCC1 Closed in the default model.

3314. Extracellular Transport of Sphingomyeline, Active Transport, EC 3.6.3.44
   ATP [cytosol] + H2O [cytosol] + SM pool [cytosol] -> ADP [cytosol] + H+ [cytosol] + Pi [cytosol] + SM pool [extracellular]
   Genes: ABCB1 or ABCC1 Closed in the default model.

3315. Transport of 2-Hydroxy-Glutarate, Extracellular
   2-Hydroxy-Glutarate [cytosol] -> 2-Hydroxy-Glutarate [extracellular]
   Evidence: PMID 16573641 Closed in the default model.

3316. Transport of Glutarate, Extracellular
   Glutarate [cytosol] -> Glutarate [extracellular] Closed in the default model.

3317. Transport of 7Z, 10Z-Hexadecadienoic Acid into Cytosol
   7Z,10Z-Hexadecadienoic Acid [mitochondria] + H+ [inner mitochondria] -> H+ [mitochondria] + 7Z,10Z-Hexadecadienoic Acid [cytosol]
   Genes: UCP1
   Evidence: PMID 20388489, 18628202, 11446442, 10428973 Closed in the default model.

3318. Transport of 7Z, 10Z-Hexadecadienoic Acid into Extracellular Space
   ATP [cytosol] + H2O [cytosol] + 7Z,10Z-Hexadecadienoic Acid [cytosol] -> ADP [cytosol] + H+ [cytosol] + Pi [cytosol] + 7Z,10Z-Hexadecadienoic Acid [extracellular]
   Evidence: PMID 24653705, 9831619, 5555776, 23104810 Closed in the default model.

3319. Transport of 7, 10, 13-Hexadecatrienoic Acid into Cytosol
   (Z,Z,Z)-7,10,13-Hexadecatrienoic Acid [mitochondria] + H+ [inner mitochondria] -> H+ [mitochondria] + (Z,Z,Z)-7,10,13-Hexadecatrienoic Acid [cytosol]
   Genes: UCP1
   Evidence: PMID 20388489, 18628202, 11446442, 10428973 Closed in the default model.

3320. Transport of 7, 10, 13-Hexadecatrienoic Acid into Extracellular Space
   ATP [cytosol] + H2O [cytosol] + (Z,Z,Z)-7,10,13-Hexadecatrienoic Acid [cytosol] -> ADP [cytosol] + H+ [cytosol] + Pi [cytosol] + (Z,Z,Z)-7,10,13-Hexadecatrienoic Acid [extracellular]
   Evidence: PMID 24653705, 9831619, 5555776, 23104810 Closed in the default model.

3321. Transport of Trans-Delta-2-Heptadecanoic Acid, Mitochondrial
   Trans-Delta-2-Heptadecanoic Acid [mitochondria] + H+ [inner mitochondria] -> H+ [mitochondria] + Trans-Delta-2-Heptadecanoic Acid [cytosol]
   Genes: UCP1
   Evidence: PMID 20388489, 18628202, 11446442, 10428973 Closed in the default model.

3322. Transport of Trans-Delta-2-Heptadecanoic Acid, Extracellular
   ATP [cytosol] + H2O [cytosol] + Trans-Delta-2-Heptadecanoic Acid [cytosol] -> ADP [cytosol] + H+ [cytosol] + Pi [cytosol] + Trans-Delta-2-Heptadecanoic Acid [extracellular]
   Evidence: PMID 24653705, 9831619, 5555776, 23104810 Closed in the default model.

3323. Transport of Trans, Cis, Cis-2, 11, 14-Eicosatrienoic Acid
   ATP [cytosol] + H2O [cytosol] + Trans,Cis,Cis-2,11,14-Eicosatrienoic Acid [cytosol] -> ADP [cytosol] + H+ [cytosol] + Pi [cytosol] + Trans,Cis,Cis-2,11,14-Eicosatrienoic Acid [extracellular] Closed in the default model.

3324. Transport of 5, 8, 11, 14, 17-Eicosapentenoic Acid, Mitochondrial
   5,8,11,14,17-Eicosapentenoic Acid [mitochondria] + H+ [inner mitochondria] -> H+ [mitochondria] + 5,8,11,14,17-Eicosapentenoic Acid [cytosol]
   Genes: UCP1
   Evidence: PMID 20388489, 18628202, 11446442, 10428973 Closed in the default model.

3325. Transport of 5, 8, 11, 14, 17-Eicosapentenoic Acid, Extracellular Space
   ATP [cytosol] + H2O [cytosol] + 5,8,11,14,17-Eicosapentenoic Acid [cytosol] -> ADP [cytosol] + H+ [cytosol] + Pi [cytosol] + 5,8,11,14,17-Eicosapentenoic Acid [extracellular]
   Evidence: PMID 24653705, 9831619, 5555776, 23104810 Closed in the default model.

3326. Transport of Androst-4-Ene-3, 17-Dione, Extracellular
   4-androstene-3,17-dione [cytosol] + ATP [cytosol] + H2O [cytosol] -> ADP [cytosol] + H+ [cytosol] + Pi [cytosol] + 4-androstene-3,17-dione [extracellular]
   Genes: ABCB1
   Evidence: PMID 15290871

3327. Transport of 5Alpha-Androstane-3Alpha, 17Beta-Diol, Extracellular
   5alpha-androstane-3alpha,17beta-diol [cytosol] + ATP [cytosol] + H2O [cytosol] -> ADP [cytosol] + H+ [cytosol] + Pi [cytosol] + 5alpha-androstane-3alpha,17beta-diol [extracellular]
   Genes: ABCB1
   Evidence: PMID 15290871

3328. Transport of 2-Hydroxyestradiol-17Beta, Extracellular
   2-hydroxyestradiol-17beta [cytosol] + ATP [cytosol] + H2O [cytosol] -> ADP [cytosol] + H+ [cytosol] + Pi [cytosol] + 2-hydroxyestradiol-17beta [extracellular]
   Genes: ABCB1
   Evidence: PMID 15290871 Closed in the default model.

3329. Transport of 2-Methoxyestrone, Extracellular
   2-methoxyestrone [cytosol] + ATP [cytosol] + H2O [cytosol] -> ADP [cytosol] + H+ [cytosol] + Pi [cytosol] + 2-methoxyestrone [extracellular]
   Genes: ABCB1
   Evidence: PMID 15290871 Closed in the default model.

3330. Transport of 2-Methoxyestradiol-17Beta, Extracellular
   2-methoxyestradiol-17beta [cytosol] + ATP [cytosol] + H2O [cytosol] -> ADP [cytosol] + H+ [cytosol] + Pi [cytosol] + 2-methoxyestradiol-17beta [extracellular]
   Genes: ABCB1
   Evidence: PMID 15290871

3331. Transport of 21-Hydroxyallopregnanolone, Extracellular
   21-hydroxyallopregnanolone [cytosol] + ATP [cytosol] + H2O [cytosol] -> ADP [cytosol] + H+ [cytosol] + Pi [cytosol] + 21-hydroxyallopregnanolone [extracellular]
   Genes: ABCB1
   Evidence: PMID 15290871

3332. Transport of 11-Deoxycortisol, Extracellular
   11-deoxycortisol [cytosol] + ATP [cytosol] + H2O [cytosol] -> ADP [cytosol] + H+ [cytosol] + Pi [cytosol] + 11-deoxycortisol [extracellular]
   Genes: ABCB1
   Evidence: PMID 15290871

3333. Transport of 11-Deoxycorticosterone, Extracellular
   11-deoxycorticosterone [cytosol] + ATP [cytosol] + H2O [cytosol] -> ADP [cytosol] + H+ [cytosol] + Pi [cytosol] + 11-deoxycorticosterone [extracellular]
   Genes: ABCB1
   Evidence: PMID 15290871

3334. Transport of Pregnenolone, Extracellular
   ATP [cytosol] + H2O [cytosol] + pregnenolone [cytosol] -> ADP [cytosol] + H+ [cytosol] + Pi [cytosol] + pregnenolone [extracellular]
   Genes: ABCB1
   Evidence: PMID 15290871

3335. Transport of Allopregnanolone, Extracellular
   allopregnanolone [cytosol] + ATP [cytosol] + H2O [cytosol] -> ADP [cytosol] + H+ [cytosol] + Pi [cytosol] + allopregnanolone [extracellular]
   Genes: ABCB1
   Evidence: PMID 15290871

3336. Transport of 17Alpha-Hydroxyprogesterone, Extracellular
   17alpha-hydroxyprogesterone [cytosol] + ATP [cytosol] + H2O [cytosol] -> ADP [cytosol] + H+ [cytosol] + Pi [cytosol] + 17alpha-hydroxyprogesterone [extracellular]
   Genes: ABCB1
   Evidence: PMID 15290871

3337. Transport of 17Alpha-Hydroxypregnenolone, Extracellular
   17alpha-hydroxypregnenolone [cytosol] + ATP [cytosol] + H2O [cytosol] -> ADP [cytosol] + H+ [cytosol] + Pi [cytosol] + 17alpha-hydroxypregnenolone [extracellular]
   Genes: ABCB1
   Evidence: PMID 15290871

3338. Transport of 5Alpha-Pregnane-3, 20-Dione, Extracellular
   5alpha-pregnane-3,20-dione [cytosol] + ATP [cytosol] + H2O [cytosol] -> ADP [cytosol] + H+ [cytosol] + Pi [cytosol] + 5alpha-pregnane-3,20-dione [extracellular]
   Genes: ABCB1
   Evidence: PMID 15290871

3339. Transport of Pregnenolone Sulfate, Extracellular
   ATP [cytosol] + H2O [cytosol] + pregnenolone sulfate [cytosol] -> ADP [cytosol] + H+ [cytosol] + Pi [cytosol] + pregnenolone sulfate [extracellular]
   Genes: ABCB1
   Evidence: PMID 15290871

3340. Transport of 17Alpha-Hydroxypregnenolone Sulfate, Extracellular
   17alpha-hydroxypregnenolone sulfate [cytosol] + ATP [cytosol] + H2O [cytosol] -> ADP [cytosol] + H+ [cytosol] + Pi [cytosol] + 17alpha-hydroxypregnenolone sulfate [extracellular]
   Genes: ABCB1
   Evidence: PMID 15290871

3341. Transport (ATP-Dependent) into Extracellular Space, EC 3.6.3.44
   4-hydroxy-2-nonenal [cytosol] + ATP [cytosol] + H2O [cytosol] -> ADP [cytosol] + H+ [cytosol] + Pi [cytosol] + 4-hydroxy-2-nonenal [extracellular]
   Genes: ABCC1
   Evidence: PMID 17121932

3342. Transport by Glut-5 Transporter into Extracellular Space
   D-glucarate [extracellular] -> D-glucarate [cytosol]
   Genes: SLC2A5
   Evidence: PMID 23084044 Closed in the default model.

3343. 2-Hydroxyphenylacetate Proton Symport, Cytosol, EC 3.6.3.44
   2-hydroxyphenylacetate [cytosol] + H+ [cytosol] <-> H+ [extracellular] + 2-hydroxyphenylacetate [extracellular]
   Genes: SLC16A1
   Evidence: PMID 15686408

3344. N (8)-Acetylspermidinium Transport, Cytosol
   N8-acetylspermidine [cytosol] <-> N8-acetylspermidine [extracellular]
   Genes: SLC22A1
   Evidence: PMID 23851697

3345. Facilitated Diffusion Through Uniport Oct1 into Extracellular Space, EC 3.6.3.44
   N-methylhistamine [cytosol] -> N-methylhistamine [extracellular]
   Genes: SLC22A3
   Evidence: PMID 12883891, 16648665 Closed in the default model.

3346. Facilitated Diffusion Through Uniport Oct2 into Extracellular Space
   N-methylsalsolinol [cytosol] -> N-methylsalsolinol [extracellular]
   Genes: SLC22A2
   Evidence: PMID 17460754 Closed in the default model.

3347. Facilitated Diffusion Through Uniport Oct2 into Extracellular Space, EC 3.6.3.44
   salsolinol [cytosol] <-> salsolinol [extracellular]
   Genes: SLC22A2
   Evidence: PMID 17460754

3348. Transport by Monocarboxylate Transporter-2 into Extracellular Space
   H+ [extracellular] + 2-oxobutyrate [extracellular] <-> 2-oxobutyrate [cytosol] + H+ [cytosol]
   Genes: SLC16A7
   Evidence: PMID 9786900, 17502341

3349. MAR05348
   2-oxobutyrate [cytosol] + H+ [cytosol] -> 2-oxobutyrate [mitochondria] + H+ [mitochondria]
   Genes: SLC16A8 or SLC16A6 or SLC16A7 or SLC16A3 or SLC16A1 or SLC16A4 or SLC16A5
   Evidence: PMID 12107270, 12739169, 12829793, 17245649, 18375207, 8476015, 8557697, 9786900

3350. MAR05349
   2-oxobutyrate [mitochondria] + H+ [inner mitochondria] -> 2-oxobutyrate [cytosol] + H+ [mitochondria]
   Genes: SLC16A8 or SLC16A6 or SLC16A7 or SLC16A3 or SLC16A1 or SLC16A4 or SLC16A5
   Evidence: PMID 17603022, 6240978, 7876265 Closed in the default model.

3351. Transport by ABCg2 into Extracellular Space, EC 3.6.3.44
   ATP [cytosol] + H2O [cytosol] + protoporphyrin [cytosol] -> ADP [cytosol] + H+ [cytosol] + Pi [cytosol] + protoporphyrin [extracellular]
   Genes: ABCG2
   Evidence: PMID 20705604

3352. Tyraminium Proton Symport, Cytosol, EC 3.6.3.44
   H+ [cytosol] + tyramine [cytosol] <-> H+ [extracellular] + tyramine [extracellular]
   Genes: SLC29A4
   Evidence: PMID 16099839